One subsystem of SRR9220806.asm1 (Gibbons-Lab/2021_microbiome_course_data), a genome-scale metabolic model of an organism or community that the file does not name: 12 reactions and 14 genes.
The model file names no subsystems; reactions are grouped by the subsystem or pathway that their identifiers have in BiGG, VMH, KEGG or MetaCyc, so a group may be only a fragment of its pathway.

reaction | equation | compartment | EC | gene rule | PMID
FRD | Flavin adenine dinucleotide reduced + Fumarate -> Flavin adenine dinucleotide oxidized + Succinate | cytosol | 1.3.5.1 | k141_18_452 or (k141_18_452 and k141_18_453) | -
Succinyl-CoA synthetase (ADP-forming) | ATP + Coenzyme A + Succinate <-> ADP + Phosphate + Succinyl-CoA | cytosol | 6.2.1.5 | k141_18_150 and k141_18_151 | -
Fumarate reductase | Fumarate + Menaquinol 8 -> Menaquinone 8 + Succinate | cytosol | - | k141_18_452 or (k141_18_452 and k141_18_453) | -
Fumarate reductase | 2-Demethylmenaquinol 8 + Fumarate -> 2-Demethylmenaquinone 8 + Succinate | cytosol | 1.3.99.1 | k141_18_452 or (k141_18_452 and k141_18_453) | -
Malate dehydrogenase | L-Malate + Nicotinamide adenine dinucleotide <-> H+ + Nicotinamide adenine dinucleotide - reduced + Oxaloacetate | cytosol | 1.1.1.299, 1.1.1.37 | k141_16_96 or k141_1_36 | -
Citrate synthase | Acetyl-CoA + H2O + Oxaloacetate -> Citrate + Coenzyme A + H+ | cytosol | 2.3.3.1, 2.3.3.16, 2.3.3.3 | k141_13_158 | -
Aconitate hydratase | Citrate <-> Isocitrate | cytosol | 4.2.1.3 | k141_14_117 or k141_16_31 or (k141_14_117 and k141_14_118) | -
Aconitase (half-reaction B, Isocitrate hydro-lyase) | Cis-Aconitate + H2O <-> Isocitrate | cytosol | 4.2.1.3 | k141_14_117 or k141_16_31 | -
Isocitrate dehydrogenase (NADP) | Isocitrate + Nicotinamide adenine dinucleotide phosphate <-> 2-Oxoglutarate + CO2 + Nicotinamide adenine dinucleotide phosphate - reduced | cytosol | 1.1.1.42 | k141_12_52 or k141_18_238 | -
2-Oxogluterate dehydrogenase | 2-Oxoglutarate + Coenzyme A + Nicotinamide adenine dinucleotide -> CO2 + Nicotinamide adenine dinucleotide - reduced + Succinyl-CoA | cytosol | 1.2.1.52, 1.2.4.2, 1.8.1.4, 2.3.1.61 | k141_18_61 | -
Aconitase (half-reaction A, Citrate hydro-lyase) | Citrate <-> Cis-Aconitate + H2O | cytosol | 4.2.1.3 | k141_14_117 or k141_16_31 | -
Succinate dehydrogenase | Flavin adenine dinucleotide reduced + Fumarate -> Flavin adenine dinucleotide oxidized + Succinate | cytosol | 1.3.5.1 | k141_12_47 or k141_18_452 or (k141_18_452 and k141_18_453) | -

Genes: k141_14_117, k141_16_31, k141_14_118, k141_18_61, k141_13_158, k141_18_452, k141_18_453, k141_12_52, k141_18_238, k141_16_96, k141_1_36, k141_12_47, k141_18_150, k141_18_151

Subsystem: Citric Acid Cycle